Cardiolipin Biosynthesis CL(18:0/18:0/18:4(6Z,9Z,12Z,15Z)/22:6(4Z,7Z,10Z,13Z,16Z,19Z)) (SMP0643580)

Organism: Rattus norvegicus
Category: Metabolite Pathway / Metabolic
Propagated by homology from S

Description
Cardiolipin (CL) is an important component of the inner mitochondrial membrane where it constitutes about 20% of the total lipid composition. It is essential for the optimal function of numerous enzymes that are involved in mitochondrial energy metabolism (Wikipedia). Cardiolipin biosynthesis occurs mainly in the mitochondria, but there also exists an alternative synthesis route for CDP-diacylglycerol that takes place in the endoplasmic reticulum. This second route may supplement this pathway. All membrane-localized enzymes are coloured dark green in the image. First, dihydroxyacetone phosphate (or glycerone phosphate) from glycolysis is used by the cytosolic enzyme glycerol-3-phosphate dehydrogenase [NAD(+)] to synthesize sn-glycerol 3-phosphate. Second, the mitochondrial outer membrane enzyme glycerol-3-phosphate acyltransferase esterifies an acyl-group to the sn-1 position of sn-glycerol 3-phosphate to form 1-acyl-sn-glycerol 3-phosphate (lysophosphatidic acid or LPA). Third, the enzyme 1-acyl-sn-glycerol-3-phosphate acyltransferase converts LPA into phosphatidic acid (PA or 1,2-diacyl-sn-glycerol 3-phosphate) by esterifying an acyl-group to the sn-2 position of the glycerol backbone. PA is then transferred to the inner mitochondrial membrane to continue cardiolipin synthesis. Fourth, magnesium-dependent phosphatidate cytidylyltransferase catalyzes the conversion of PA into CDP-diacylglycerol. Fifth, CDP-diacylglycerol--glycerol-3-phosphate 3-phosphatidyltransferase synthesizes phosphatidylglycerophosphate (PGP). Sixth, phosphatidylglycerophosphatase and protein-tyrosine phosphatase dephosphorylates PGP to form phosphatidylglycerol (PG). Last, cardiolipin synthase catalyzes the synthesis of cardiolipin by transferring a phosphatidyl group from a second CDP-diacylglycerol to PG. It requires a divalent metal cation cofactor.

References
PMID 15057822, PMID 22673903, PMID 15489334, PMID 15632090